One subsystem of AGORA2 Escherichia coli O26 H11 str CFSAN001629, a genome-scale metabolic model of Escherichia coli O26 H11 str CFSAN001629, version 2.01: 15 reactions and 8 genes.

1. 1-deoxy-D-xylulose 5-phosphate synthase, EC 4.1.3.37
   Glyceraldehyde 3-phosphate + H+ + Pyruvate → CO2 + 1-deoxy-D-xylulose 5-phosphate  (cytosol)
   Genes: 1232150.3.1112.peg
   MetaNetX MNXR55306

2. 1-deoxy-D-xylulose reductoisomerase, reversible, EC 1.1.1.267
   1-deoxy-D-xylulose 5-phosphate + H+ + NADPH ⇌ 2-C-methyl-D-erythritol 4-phosphate + NADP+  (cytosol)
   Genes: CFSAN001629_RS25015
   MetaNetX MNXR1818

3. 2-C-methyl-D-erythritol 4-phosphate cytidylyltransferase, EC 2.7.7.60
   2-C-methyl-D-erythritol 4-phosphate + CTP + H+ → 4-(cytidine 5-diphospho)-2-C-methyl-D-erythritol + Diphosphate  (cytosol)
   Genes: CFSAN001629_RS02025
   MetaNetX MNXR69431

4. 4-(cytidine 5-diphospho)-2-C-methyl-D-erythritol kinase, EC 2.7.1.148
   4-(cytidine 5-diphospho)-2-C-methyl-D-erythritol + ATP → 2-phospho-4-(cytidine 5-diphospho)-2-C-methyl-D-erythritol + ADP + H+  (cytosol)
   Genes: CFSAN001629_RS17400
   MetaNetX MNXR1102

5. 2-C-methyl-D-erythritol 2,4-cyclodiphosphate synthase, EC 4.6.1.12
   2-phospho-4-(cytidine 5-diphospho)-2-C-methyl-D-erythritol → 2-C-methyl-D-erythritol 2,4-cyclodiphosphate + CMP  (cytosol)
   Genes: CFSAN001629_RS02020
   MetaNetX MNXR3474

6. 2C-methyl-D-erythritol 2,4 cyclodiphosphate dehydratase, EC 1.17.7.1
   2-C-methyl-D-erythritol 2,4-cyclodiphosphate + NADH → 1-hydroxy-2-methyl-2-(E)-butenyl 4-diphosphate + H2O + NAD+  (cytosol)
   Genes: CFSAN001629_RS00485
   MetaNetX MNXR55700

7. 1-hydroxy-2-methyl-2-(E)-butenyl 4-diphosphate reductase (dmpp), EC 1.17.1.2
   1-hydroxy-2-methyl-2-(E)-butenyl 4-diphosphate + H+ + NADH → Dimethylallyl diphosphate + H2O + NAD+  (cytosol)
   Genes: CFSAN001629_RS20615
   MetaNetX MNXR68731

8. 4-hydroxy-3-methylbut-2-enyl diphosphate reductase (NADP), reversible, EC 1.17.1.2
   1-hydroxy-2-methyl-2-(E)-butenyl 4-diphosphate + H+ + NADPH ⇌ Dimethylallyl diphosphate + H2O + NADP+  (cytosol)
   Genes: CFSAN001629_RS20615
   MetaNetX MNXR71767

9. 1-hydroxy-2-methyl-2-(E)-butenyl 4-diphosphate reductase (ipdp), EC 1.17.1.2
   1-hydroxy-2-methyl-2-(E)-butenyl 4-diphosphate + H+ + NADH → H2O + Isopentenyl diphosphate + NAD+  (cytosol)
   Genes: CFSAN001629_RS20615
   MetaNetX MNXR55660

10. geranylgeranyltranstransferase, EC 2.5.1.81
   2-trans,6-trans,10-trans-geranylgeranyl diphosphate(3-) + Isopentenyl diphosphate → all-trans-Pentaprenyl diphosphate + Diphosphate  (cytosol)
   Genes: CFSAN001629_RS24755
   MetaNetX MNXR71442

11. trans-pentaprenyltranstransferase, EC 2.5.1.90
   Isopentenyl diphosphate + all-trans-Pentaprenyl diphosphate → all-trans-Hexaprenyl diphosphate + Diphosphate  (cytosol)
   Genes: CFSAN001629_RS24755
   MetaNetX MNXR74519

12. trans-hexaprenyltranstransferase, EC 2.5.1.30
   all-trans-Hexaprenyl diphosphate + Isopentenyl diphosphate → all-trans-Heptaprenyl diphosphate + Diphosphate  (cytosol)
   Genes: CFSAN001629_RS24755
   MetaNetX MNXR69238

13. all-trans-Heptaprenyltransferase, EC 2.5.1.90
   all-trans-Heptaprenyl diphosphate + Isopentenyl diphosphate → all-trans-Octaprenyl diphosphate + Diphosphate  (cytosol)
   Genes: CFSAN001629_RS24755
   MetaNetX MNXR74518

14. prenyl transferase, EC 2.5.1.30
   Farnesyl diphosphate + 4 Isopentenyl diphosphate → all-trans-Heptaprenyl diphosphate + 4 Diphosphate  (cytosol)

15. isopentenyl-diphosphateNAD(P)+ oxidoreductase, EC 1.17.1.2
   1-hydroxy-2-methyl-2-(E)-butenyl 4-diphosphate + H+ + NADPH → H2O + Isopentenyl diphosphate + NADP+  (cytosol)
   Genes: CFSAN001629_RS20615
   MetaNetX MNXR57060

Genes: CFSAN001629_RS17400, CFSAN001629_RS20615, CFSAN001629_RS25015, 1232150.3.1112.peg, CFSAN001629_RS24755, CFSAN001629_RS00485, CFSAN001629_RS02020, CFSAN001629_RS02025

Subsystem: Terpenoid backbone biosynthesis